Pyrimidine catabolism in Helicobacter pylori HLJHP193
Subsystem of AGORA2 Helicobacter pylori HLJHP193, a genome-scale metabolic model of Helicobacter pylori HLJHP193, version 2.01. It holds 6 reactions and 4 genes.
Reactions are grouped by the subsystem they have in other AGORA2 strains.

reaction | equation | compartment | EC | gene rule | PMID
2DOHMC5DPT: ATP:2-deoxy-5-hydroxymethylcytidine-5-diphosphate phosphotransferase | 2-Deoxy-5-hydroxymethylcytidine-5-diphosphate + ATP <-> 2-Deoxy-5-hydroxymethylcytidine-5-triphosphate + ADP | cytoplasm | - | ndk [WP_000813730.1] | -
CYTD: Cytidine Deaminase | Cytidine + H2O + H+ -> Ammonium + Uridine | cytoplasm | 3.5.4.5 | B429_RS0103920 | -
DCYTD: Deoxycytidine Deaminase | Deoxycytidine + H2O + H+ -> Deoxyuridine + Ammonium | cytoplasm | 3.5.4.5 | B429_RS0103920 | -
NTD1: 5-Nucleotidase (dUMP) | dUMP + H2O -> Deoxyuridine + phosphate | cytoplasm | 3.1.3.5, 3.1.3.89 | B429_RS0104635 | -
r0236: 5, 6-Dihydrouracil:NAD+ Oxidoreductase | 5,6-dihydrouracil + NAD+ -> H+ + NADH + uracil | cytoplasm | 1.3.1.1 | WP_017280905.1 | -
r0330: 5, 6-Dihydrothymine:NAD+ Oxidoreductase | H+ + NADH + Thymine -> 5,6-dihydrothymine + NAD+ | cytoplasm | 1.3.1.1 | WP_017280905.1 | -

Genes: ndk, B429_RS0103920, B429_RS0104635, WP_017280905.1